Lactococcus_lactis_subsp._lactis_Il1403_SEED_model (yw595/SEED): Pentose phosphate pathway
Organism: Lactococcus lactis subsp. lactis Il1403
14 reactions and 12 genes.
The model file names no subsystems; reactions are grouped by the subsystem or pathway that their identifiers have in BiGG, VMH, KEGG or MetaCyc, so a group may be only a fragment of its pathway.

1. 2-Deoxy-D-ribose 1-phosphate 1,5-phosphomutase (rxn01986), EC 5.4.2.7
   deoxyribose-1-phosphate ⇌ deoxyribose-5-phosphate  (cytosol)
   Genes: peg.951

2. 2-Deoxy-D-ribose-5-phosphate acetaldehyde-lyase (rxn00784), EC 4.1.2.4
   deoxyribose-5-phosphate ⇌ Acetaldehyde + Glyceraldehyde3-phosphate  (cytosol)
   Genes: peg.1481

3. 2-dehydro-3-deoxy-D-gluconate-6-phosphate (rxn03884), EC 4.1.2.-, 4.1.2.14
   2-Keto-3-deoxy-6-phosphogluconate ⇌ Pyruvate + Glyceraldehyde3-phosphate  (cytosol)
   Genes: peg.1668

4. Sedoheptulose-7-phosphate:D-glyceraldehyde-3-phosphate (rxn01200), EC 2.2.1.1
   Glyceraldehyde3-phosphate + Sedoheptulose7-phosphate ⇌ ribose-5-phosphate + D-Xylulose5-phosphate  (cytosol)
   Genes: peg.1667

5. D-Ribose 1,5-phosphomutase (rxn00778), EC 5.4.2.7
   Ribose 1-phosphate ⇌ ribose-5-phosphate  (cytosol)
   Genes: peg.951

6. ATP:D-ribose-5-phosphate pyrophosphotransferase (rxn00770), EC 2.7.6.1
   ATP + ribose-5-phosphate ⇌ AMP + PRPP  (cytosol)
   Genes: peg.1903

7. ATP:D-ribose 5-phosphotransferase (rxn00772), EC 2.7.1.15
   ATP + D-Ribose ⇌ ADP + ribose-5-phosphate  (cytosol)
   Genes: peg.1681

8. D-Ribose-5-phosphate ketol-isomerase (rxn00777), EC 5.3.1.6
   ribose-5-phosphate ⇌ D-Ribulose5-phosphate  (cytosol)
   Genes: peg.2288

9. D-Ribulose-5-phosphate 3-epimerase (rxn01116), EC 5.1.3.1
   D-Ribulose5-phosphate ⇌ D-Xylulose5-phosphate  (cytosol)
   Genes: peg.1971

10. Sedoheptulose-7-phosphate:D-glyceraldehyde-3-phosphate (rxn01333), EC 2.2.1.2
   Glyceraldehyde3-phosphate + Sedoheptulose7-phosphate ⇌ D-fructose-6-phosphate + D-Erythrose4-phosphate  (cytosol)
   Genes: unknown gene

11. ATP:D-Gluconate 6-phosphotransferase (rxn01275), EC 2.7.1.12
   ATP + GLCN ⇌ ADP + 6-Phospho-D-gluconate  (cytosol)
   Genes: peg.2239

12. 6-Phospho-D-gluconate:NADP+ 2-oxidoreductase (decarboxylating) (rxn01115), EC 1.1.1.351, 1.1.1.44
   NADP + 6-Phospho-D-gluconate → NADPH + CO2 + D-Ribulose5-phosphate  (cytosol)
   Genes: (peg.637) or (peg.2240)

13. 6-Phospho-D-glucono-1,5-lactone lactonohydrolase (rxn01476), EC 3.1.1.31
   H2O + 6-phospho-D-glucono-1-5-lactone ⇌ H+ + 6-Phospho-D-gluconate  (cytosol)
   Genes: unknown gene

14. ATP:2-dehydro-3-deoxy-D-gluconate 6-phosphotransferase (rxn01123), EC 2.7.1.178, 2.7.1.45
   ATP + 2-keto-3-deoxygluconate ⇌ ADP + 2-Keto-3-deoxy-6-phosphogluconate  (cytosol)
   Genes: peg.1669